AGORA2 Escherichia coli 99 0815: Pentose and glucuronate interconversions
Organism: Escherichia coli 99 0815
27 reactions and 44 genes.

- D-ribulose 5-phosphate(2-) <=> D-Arabinose 5-phosphate in the cytosol. arabinose-5-phosphate isomerase (EC 5.3.1.13), encoded by BC13_RS06500 or BC13_RS08215.
- L-arabinitol + NAD+ <=> L-arabinose + H+ + NADH in the cytosol. L-Arabitol:NAD+ 1-oxidoreductase, encoded by WP_001186359.1.
- L-arabinitol + NADP+ <=> L-arabinose + H+ + NADPH in the cytosol. L-arabinitol:NADP oxidoreductase (EC 1.1.1.21), encoded by WP_001186359.1.
- L-arabinose <=> L-Ribulose in the cytosol. L-arabinose isomerase (EC 5.3.1.4), encoded by (BC13_RS23315 or WP_000151715.1) or (WP_001170658.1 or BC13_RS15190 or BC13_RS12680 or BC13_RS12745).
- D-Altronate => 2-Dehydro-3-deoxy-D-gluconate + H2O in the cytosol. altronate hydrolase (EC 4.2.1.7), encoded by BC13_RS07025 or WP_001199352.1.
- 2-Dehydro-3-deoxy-D-gluconate + ATP => 2-Dehydro-3-deoxy-D-gluconate 6-phosphate + ADP + H+ in the cytosol. 2-dehydro-3-deoxygluconokinase (EC 2.7.1.178, 2.7.1.45), encoded by BC13_RS05035.
- 2-Dehydro-3-deoxy-D-gluconate + NAD+ <=> 2,5-Diketo-3-deoxy-D-gluconate + H+ + NADH in the cytosol. 2-deoxy-D-gluconate 3-dehydrogenase, encoded by BC13_RS08220 or WP_000603526.1.
- 2-Deoxy-D-gluconate + NAD+ <=> 3-Dehydro-2-deoxy-D-gluconate + H+ + NADH in the cytosol. 2-deoxy-D-gluconate 3-dehydrogenase, encoded by WP_000603526.1 or BC13_RS08220.
- D-ribose <=> D-ribulose in the cytosol. D ribose aldose ketose isomerase, encoded by BC13_RS16615.
- L-Galactono-1,4-lactone + O2 <=> L-ascorbate + Hydrogen peroxide + H+ in the cytosol. L-Galactono-1,4-lactone:oxygen 3-oxidoreductase, encoded by WP_000853959.1.
- gamma-D-Galactonolactone + H2O <=> D-Galactonate + H+ in the cytosol. D-Galactono-1,4-lactone hydroxyacylhydrolase, encoded by WP_000635546.1.
- ATP + D-Galacturonate <=> ADP + D-Galacturonate 1-phosphate in the cytosol. ATP:D-galacturonate 1-phosphotransferase, encoded by WP_001295424.1.
- D-glucuronate <=> D-Fructuronate in the cytosol. glucuronate isomerase (D-glucuronate) (EC 5.3.1.12), encoded by BC13_RS07020 or WP_000187445.1.
- D-Mannonate + NAD+ <=> D-Fructuronate + H+ + NADH in the cytosol. Mannonate oxidoreductase (EC 1.1.1.57), encoded by (BC13_RS15520 or BC13_RS01130) or WP_000208194.1.
- D-Galacturonate <=> D-Tagaturonate in the cytosol. glucuronate isomerase (D-galacturonate) (EC 5.3.1.12), encoded by BC13_RS07020 or WP_000187445.1.
- D-Altronate + NAD+ <=> H+ + NADH + D-Tagaturonate in the cytosol. tagaturonate reductase (EC 1.1.1.58), encoded by WP_000854633.1 or BC13_RS15640.
- 3-keto-L-gulonate-6-phosphate + H+ => CO2 + L-Xylulose 5-phosphate in the cytosol. 3-keto-L-gulonate 6-phosphate decarboxylase (EC 4.1.1.85), encoded by BC13_RS01530.
- L-Ribulose 5-phosphate <=> L-Xylulose 5-phosphate in the cytosol. L-ribulose-5-phosphate 3-epimerase (EC 5.1.3.22, 5.-.-.-), encoded by 1005433.3.3915_38.peg.
- H+ + (R)-lactaldehyde + NADH <=> (R)-propane-1,2-diol + NAD+ in the cytosol. lacaldehyde reductase (R-propane-1,2-diol forming) (EC 1.1.1.77), encoded by BC13_RS08435 or WP_000013588.1.
- H+ + (R)-lactaldehyde + NADPH <=> (R)-propane-1,2-diol + NADP+ in the cytosol. Lacaldehyde reductase (R-propane-1,2-diol forming), NADPH (EC 1.1.1.21), encoded by WP_001186359.1.
- D-Mannonate => 2-Dehydro-3-deoxy-D-gluconate + H2O in the cytosol. D-mannonate hydrolyase (EC 4.2.1.8), encoded by BC13_RS01135 or WP_000438581.1.
- ATP + D-ribulose 5-phosphate(2-) <=> ADP + H+ + D-Ribulose 1,5-bisphosphate in the cytosol. ATP:D-ribulose-5-phosphate 1-phosphotransferase (EC 2.7.1.19), encoded by WP_001274677.1 or BC13_RS00785.
- L-Ribulose 5-phosphate <=> D-xylulose 5-phosphate(2-) in the cytosol. L-ribulose-phosphate 4-epimerase (EC 5.1.3.4), encoded by (WP_000888654.1 or BC13_RS23320) or WP_001453082.1.
- ATP + L-xylulose <=> ADP + H+ + L-Xylulose 1-phosphate in the cytosol. Rhamnulokinase (EC 2.7.1.5), encoded by WP_000144081.1 or BC13_RS03245.
- UDPglucose <=> H2O + UDP-4-dehydro-6-deoxy-D-glucose in the cytosol. UDP-glucose 4,6-hydro-lyase (UDP-4-dehydro-6-deoxy-D-glucose-forming), encoded by WP_000438581.1 or BC13_RS01135.
- H2O + 2 NAD+ + UDPglucose <=> 3 H+ + 2 NADH + UDP-D-glucuronate in the cytosol. UDPglucoseNAD+ oxidoreductase (EC 1.1.1.22), encoded by BC13_RS12755 or WP_000704871.1.
- aldehydo-D-xylose <=> D-xylulose in the cytosol. xylose isomerase (EC 5.3.1.5), encoded by (WP_001149589.1 or BC13_RS04805) or (WP_000789986.1 or BC13_RS02445).